R_gnavus (DriesClose/Validation-PaRMMoSaHN): sucrose degradation I (sucrose phosphotransferase)
Organism: an organism or community that the file does not name
3 reactions and 1 gene.

1. ATP:D-fructose 6-phosphotransferase (rxn00547_c0), EC 2.7.1.4
   ATP + D-Fructose → H+ + ADP + D-fructose-6-phosphate  (cytosol)
   Genes: BPNJPA_13445

2. ATP:D-fructose 6-phosphotransferase (rxn15081_c0), EC 2.7.1.4
   ATP + D-Fructose → H+ + ADP + 6-O-phosphonato-beta-D-fructofuranose  (cytosol)
   Genes: BPNJPA_13445

3. ATP:D-fructose 6-phosphotransferase (rxn15435_c0), EC 2.7.1.4
   ATP + FRUCTOSE → H+ + ADP + 6-O-phosphonato-beta-D-fructofuranose  (cytosol)
   Genes: BPNJPA_13445